filtered-Reactions.tbl (DriesClose/Validation-PaRMMoSaHN): methylglyoxal degradation III
Organism: an organism or community that the file does not name
23 reactions and 3 genes.

- NAD + Glycerol <-> H+ + NADH + D-Glyceraldehyde in the cytosol. Glycerol:NAD+ oxidoreductase (EC 1.1.1.1), encoded by BPNJPA_00800 or BPNJPA_09015 or BPNJPA_10250. KEGG R01036; MetaNetX MNXR95709.
- NADP + Glycerol <-> H+ + NADPH + D-Glyceraldehyde in the cytosol. Glycerol:NADP+ oxidoreductase (EC 1.1.1.2), encoded by BPNJPA_10250. KEGG R01041; MetaNetX MNXR95711.
- NADP + Xylitol <-> H+ + NADPH + Xylose in the cytosol. Xylitol:NADP+ oxidoreductase (EC 1.1.1.21, 1.1.1.139), encoded by BPNJPA_10250. KEGG R01431; MetaNetX MNXR105261.
- NAD + L-Lyxitol <-> H+ + NADH + L-Arabinose in the cytosol. L-Arabitol:NAD+ 1-oxidoreductase (EC 1.1.1.21, 1.1.1.139), encoded by BPNJPA_10250. KEGG R01758; MetaNetX MNXR107157.
- NADP + L-Lyxitol <-> H+ + NADPH + L-Arabinose in the cytosol. L-Arabitol:NADP+ 1-oxidoreductase (EC 1.1.1.21, 1.1.1.139), encoded by BPNJPA_10250. KEGG R01759; MetaNetX MNXR107158.
- NADP + Sorbitol <-> H+ + D-Glucose + NADPH in the cytosol. D-Glucitol:NADP+ 1-oxidoreductase (EC 1.1.1.21, 1.1.1.139), encoded by BPNJPA_10250.
- NADP + 1,2-Propanediol <-> H+ + NADPH + Lactaldehyde in the cytosol. Propane-1,2-diol:NAD+ 1-oxidoreductase (EC 1.1.1.21, 1.1.1.139), encoded by BPNJPA_10250. KEGG R02259, R02577; MetaNetX MNXR107414.
- NAD + Lactaldehyde <-> H+ + NADH + 2-Oxopropanal in the cytosol. Lactaldehyde:NAD+ 1-oxidoreductase (EC 1.1.1.21, 1.1.1.139), encoded by BPNJPA_10250. KEGG R02531, R10715; MetaNetX MNXR95715.
- NAD + D-Lactaldehyde <-> H+ + NADH + 2-Oxopropanal in the cytosol. (R)-Lactaldehyde:NAD+ oxidoreductase (EC 1.1.1.21, 1.1.1.139), encoded by BPNJPA_10250. KEGG R02527; MetaNetX MNXR101008.
- NAD + Alditol <-> H+ + NADH + Aldose in the cytosol. Alditol:NAD+ 1-oxidoreductase (EC 1.1.1.21, 1.1.1.139), encoded by BPNJPA_10250. KEGG R02819; MetaNetX MNXR107749.
- NADP + Alditol <-> H+ + NADPH + Aldose in the cytosol. Alditol:NADP+ 1-oxidoreductase (EC 1.1.1.21, 1.1.1.139), encoded by BPNJPA_10250. KEGG R02820; MetaNetX MNXR107750.
- H+ + NADH + Galactose <-> NAD + Dulcose in the cytosol. galactitol:NAD+ 1-oxidoreductase (EC 1.1.1.21, 1.1.1.139), encoded by BPNJPA_10250. KEGG R01093; MetaNetX MNXR106821.
- H+ + NADPH + Galactose <-> NADP + Dulcose in the cytosol. galactitol:NADP+ 1-oxidoreductase (EC 1.1.1.21, 1.1.1.139), encoded by BPNJPA_10250. KEGG R01095; MetaNetX MNXR100003.
- H+ + NADH + beta D-Galactose <-> NAD + Dulcose in the cytosol. galactitol:NAD+ 1-oxidoreductase (EC 1.1.1.21, 1.1.1.139), encoded by BPNJPA_10250.
- H+ + NADPH + beta D-Galactose <-> NADP + Dulcose in the cytosol. galactitol:NADP+ 1-oxidoreductase (EC 1.1.1.21, 1.1.1.139), encoded by BPNJPA_10250.
- NADP + Xylitol <-> H+ + NADPH + alpha-D-Xylose in the cytosol. xylitol:NADP+ oxidoreductase (EC 1.1.1.21, 1.1.1.139), encoded by BPNJPA_10250.
- NADP + Xylitol <-> H+ + NADPH + beta-D-Xylose in the cytosol. xylitol:NADP+ oxidoreductase (EC 1.1.1.21, 1.1.1.139), encoded by BPNJPA_10250.
- NAD + L-Lyxitol <-> H+ + NADH + beta-L-Arabinose in the cytosol. L-Arabitol:NAD+ 1-oxidoreductase (EC 1.1.1.21, 1.1.1.139), encoded by BPNJPA_10250.
- NADP + L-Lyxitol <-> H+ + NADPH + beta-L-Arabinose in the cytosol. L-Arabitol:NADP+ 1-oxidoreductase (EC 1.1.1.21, 1.1.1.139), encoded by BPNJPA_10250.
- NAD + L-Lyxitol <-> H+ + NADH + alpha-L-Arabinose in the cytosol. L-Arabitol:NAD+ 1-oxidoreductase (EC 1.1.1.21, 1.1.1.139), encoded by BPNJPA_10250.
- NADP + L-Lyxitol <-> H+ + NADPH + alpha-L-Arabinose in the cytosol. L-Arabitol:NADP+ 1-oxidoreductase (EC 1.1.1.21, 1.1.1.139), encoded by BPNJPA_10250.
- NADP + (2S)-propane-1,2-diol <-> H+ + NADPH + L-Lactaldehyde in the cytosol. Propane-1,2-diol:NAD+ 1-oxidoreductase (EC 1.1.1.21, 1.1.1.139), encoded by BPNJPA_10250.
- NADP + (R)-1,2-Propanediol <-> H+ + NADPH + D-Lactaldehyde in the cytosol. Propane-1,2-diol:NAD+ 1-oxidoreductase (EC 1.1.1.21, 1.1.1.139), encoded by BPNJPA_10250.

Genes: BPNJPA_00800, BPNJPA_09015, BPNJPA_10250